A KEGG organism pathway
Organism: Chlamydia trachomatis L2b/CV204 (Prokaryotes > Bacteria > Chlamydiota > Chlamydia)
Genes are placed on KEGG's reference pathway by orthology. The organism may not use every step.

[Reaction sequence 1]
1) 2-Oxoglutarate + Enzyme N6-(lipoyl)lysine => [Dihydrolipoyllysine-residue succinyltransferase] S-succinyldihydrolipoyllysine. 2-Oxoglutarate + Thiamin diphosphate <=> 3-Carboxy-1-hydroxypropyl-ThPP + CO2 (R00621, EC 1.2.4.2). Catalysed by 2-oxoglutarate dehydrogenase E1 component: L2BCV204_00056. Then: 3-Carboxy-1-hydroxypropyl-ThPP + Enzyme N6-(lipoyl)lysine <=> [Dihydrolipoyllysine-residue succinyltransferase] S-succinyldihydrolipoyllysine + Thiamin diphosphate (R03316, EC 1.2.4.2). Catalysed by 2-oxoglutarate dehydrogenase E1 component: L2BCV204_00056. Alternatively: 2-Oxoglutarate + Enzyme N6-(lipoyl)lysine <=> [Dihydrolipoyllysine-residue succinyltransferase] S-succinyldihydrolipoyllysine + CO2 (R01700, EC 1.2.4.2). Catalysed by 2-oxoglutarate dehydrogenase E1 component: L2BCV204_00056.
2) [Dihydrolipoyllysine-residue succinyltransferase] S-succinyldihydrolipoyllysine <=> Succinyl-CoA + Enzyme N6-(dihydrolipoyl)lysine. Succinyl-CoA + Enzyme N6-(dihydrolipoyl)lysine <=> CoA + [Dihydrolipoyllysine-residue succinyltransferase] S-succinyldihydrolipoyllysine (R02570, EC 2.3.1.61). Catalysed by 2-oxoglutarate dehydrogenase E2 component (dihydrolipoamide succinyltransferase): L2BCV204_00057, L2BCV204_00414.
3) Enzyme N6-(dihydrolipoyl)lysine <=> Enzyme N6-(lipoyl)lysine. Enzyme N6-(dihydrolipoyl)lysine + NAD+ <=> Enzyme N6-(lipoyl)lysine + NADH + H+ (R07618, EC 1.8.1.4). Catalysed by dihydrolipoyl dehydrogenase: L2BCV204_00584.
4) Succinyl-CoA <=> Succinate. ATP + Succinate + CoA <=> ADP + Orthophosphate + Succinyl-CoA (R00405, EC 6.2.1.5). Catalysed by succinyl-CoA synthetase alpha subunit: L2BCV204_00875; succinyl-CoA synthetase beta subunit: L2BCV204_00874.
5) Succinate <=> Fumarate. Quinone + Succinate <=> Hydroquinone + Fumarate (R02164, EC 1.3.5.1). Catalysed by succinate dehydrogenase flavoprotein subunit: L2BCV204_00619; succinate dehydrogenase iron-sulfur subunit: L2BCV204_00618; succinate dehydrogenase cytochrome b subunit: L2BCV204_00620.
6) Fumarate <=> (S)-Malate. (S)-Malate <=> Fumarate + H2O (R01082, EC 4.2.1.2). Catalysed by fumarate hydratase, class II: L2BCV204_00912.
7) (S)-Malate <=> Oxaloacetate. (S)-Malate + NAD+ <=> Oxaloacetate + NADH + H+ (R00342, EC 1.1.1.37). Catalysed by malate dehydrogenase: L2BCV204_00389.

[Reaction sequence 2]
1) Pyruvate + Thiamin diphosphate => 2-(alpha-Hydroxyethyl)thiamine diphosphate. Pyruvate + Thiamin diphosphate <=> 2-(alpha-Hydroxyethyl)thiamine diphosphate + CO2 (R00014, EC 1.2.4.1). Catalysed by pyruvate dehydrogenase E1 component subunit alpha: L2BCV204_00250; pyruvate dehydrogenase E1 component subunit beta: L2BCV204_00251.
2) 2-(alpha-Hydroxyethyl)thiamine diphosphate + Enzyme N6-(lipoyl)lysine <=> [Dihydrolipoyllysine-residue acetyltransferase] S-acetyldihydrolipoyllysine + Thiamin diphosphate (R03270, EC 1.2.4.1). Catalysed by pyruvate dehydrogenase E1 component subunit alpha: L2BCV204_00250; pyruvate dehydrogenase E1 component subunit beta: L2BCV204_00251.
3) [Dihydrolipoyllysine-residue acetyltransferase] S-acetyldihydrolipoyllysine <=> Acetyl-CoA + Enzyme N6-(dihydrolipoyl)lysine. Acetyl-CoA + Enzyme N6-(dihydrolipoyl)lysine <=> CoA + [Dihydrolipoyllysine-residue acetyltransferase] S-acetyldihydrolipoyllysine (R02569, EC 2.3.1.12). Catalysed by pyruvate dehydrogenase E2 component (dihydrolipoyllysine-residue acetyltransferase): L2BCV204_00252.
Alternative to steps 1-3: Pyruvate => Acetyl-CoA. Pyruvate + CoA + NAD+ <=> Acetyl-CoA + CO2 + NADH + H+ (R00209, EC 1.2.1.104). Catalysed by pyruvate dehydrogenase E1 component subunit alpha: L2BCV204_00250; pyruvate dehydrogenase E1 component subunit beta: L2BCV204_00251; dihydrolipoyl dehydrogenase: L2BCV204_00584; pyruvate dehydrogenase E2 component (dihydrolipoyllysine-residue acetyltransferase): L2BCV204_00252.
4) Enzyme N6-(dihydrolipoyl)lysine <=> Enzyme N6-(lipoyl)lysine. Reaction R07618 (L2BCV204_00584), as in step 3 of reaction sequence 1.

[Further reactions]
Oxaloacetate => Phosphoenolpyruvate. GTP + Oxaloacetate <=> GDP + Phosphoenolpyruvate + CO2 (R00431, EC 4.1.1.32). Catalysed by phosphoenolpyruvate carboxykinase (GTP): L2BCV204_00750.
Oxaloacetate => Phosphoenolpyruvate. ITP + Oxaloacetate <=> IDP + Phosphoenolpyruvate + CO2 (R00726, EC 4.1.1.32). Catalysed by phosphoenolpyruvate carboxykinase (GTP): L2BCV204_00750.

This pathway is Citrate cycle (TCA cycle) - Chlamydia trachomatis L2b/CV204.
KEGG pathway ctrv00020
Class: Metabolism > Carbohydrate metabolism

[Modules complete in this genome]
Citrate cycle, second carbon oxidation, 2-oxoglutarate => oxaloacetate (M00011)
Pyruvate oxidation, pyruvate => acetyl-CoA (M00307)
